One subsystem of ecModel (SysBioChalmers/EnzymeConstrained_humanModels), a genome-scale metabolic model of Homo sapiens: 30 reactions and 11 genes.

- linoleoyl-CoA + O2 => pmet_HMR_3301 in the peroxisome. (arm), encoded by ACOX3 or ACOX1.
- 12.8601 prot_O15254 [extracellular] + pmet_HMR_3301 [peroxisome] => H2O2 [peroxisome] + trans,cis,cis-2,9,12-octadecatrienoyl-CoA [peroxisome]. (No1), encoded by ACOX3.
- H2O [peroxisome] + trans,cis,cis-2,9,12-octadecatrienoyl-CoA [peroxisome] + 1.5288e-07 prot_P40939 [extracellular] + 1.5288e-07 prot_Q08426 [extracellular] + 1.5288e-07 prot_O75521 [extracellular] + 1.5288e-07 prot_P42126 [extracellular] => (3S)-3-hydroxylinoleoyl-CoA [peroxisome]. (No1), encoded by HADHA and EHHADH and ECI1 and ECI2.
- (3S)-3-hydroxylinoleoyl-CoA [peroxisome] + NAD+ [peroxisome] + 1.5288e-07 prot_Q08426 [extracellular] + 1.5288e-07 prot_P09110 [extracellular] + 1.5288e-07 prot_P51659 [extracellular] => 3-oxolinoleoyl-CoA [peroxisome] + H+ [peroxisome] + NADH [peroxisome]. (No1), encoded by ACAA1 and EHHADH and HSD17B4.
- 3-oxolinoleoyl-CoA [peroxisome] + CoA [peroxisome] + 1.8769e-05 prot_P09110 [extracellular] + 1.8769e-05 prot_Q9ULV0 [extracellular] => acetyl-CoA [peroxisome] + cis,cis-palmito-7,10-dienoyl-CoA [peroxisome]. (No1), encoded by ACAA1 and MYO5B.
- cis,cis-palmito-7,10-dienoyl-CoA + O2 => pmet_HMR_3306 in the peroxisome. (arm), encoded by ACOX3 or ACOX1.
- 12.8601 prot_O15254 [extracellular] + pmet_HMR_3306 [peroxisome] => H2O2 [peroxisome] + trans,cis,cis-2,7,10-hexadecatrienoyl-CoA [peroxisome]. (No1), encoded by ACOX3.
- H2O [peroxisome] + trans,cis,cis-2,7,10-hexadecatrienoyl-CoA [peroxisome] + 1.5288e-07 prot_P40939 [extracellular] + 1.5288e-07 prot_Q08426 [extracellular] + 1.5288e-07 prot_O75521 [extracellular] + 1.5288e-07 prot_P42126 [extracellular] => (3S)-3-hydroxy-cis,cis-palmito-7,10-dienoyl-CoA [peroxisome]. (No1), encoded by HADHA and EHHADH and ECI1 and ECI2.
- (3S)-3-hydroxy-cis,cis-palmito-7,10-dienoyl-CoA [peroxisome] + NAD+ [peroxisome] + 1.5288e-07 prot_Q08426 [extracellular] + 1.5288e-07 prot_P09110 [extracellular] + 1.5288e-07 prot_P51659 [extracellular] => 3-oxo-cis,cis-7,10-hexadecadienoyl-CoA [peroxisome] + H+ [peroxisome] + NADH [peroxisome]. (No1), encoded by ACAA1 and EHHADH and HSD17B4.
- 3-oxo-cis,cis-7,10-hexadecadienoyl-CoA [peroxisome] + CoA [peroxisome] + 1.8769e-05 prot_P09110 [extracellular] + 1.8769e-05 prot_Q9ULV0 [extracellular] => acetyl-CoA [peroxisome] + cis,cis-myristo-5,8-dienoyl-CoA [peroxisome]. (No1), encoded by ACAA1 and MYO5B.
- cis,cis-myristo-5,8-dienoyl-CoA + O2 => pmet_HMR_3311 in the peroxisome. (arm), encoded by ACOX3 or ACOX1.
- 12.8601 prot_O15254 [extracellular] + pmet_HMR_3311 [peroxisome] => H2O2 [peroxisome] + trans-2-cis,cis-5,8-tetradecatrienoyl-CoA [peroxisome]. (No1), encoded by ACOX3.
- H2O [peroxisome] + trans-2-cis,cis-5,8-tetradecatrienoyl-CoA [peroxisome] + 1.5288e-07 prot_P40939 [extracellular] + 1.5288e-07 prot_Q08426 [extracellular] + 1.5288e-07 prot_O75521 [extracellular] + 1.5288e-07 prot_P42126 [extracellular] => 3(S)-hydroxy-(5Z,8Z)-tetradecadienoyl-CoA [peroxisome]. (No1), encoded by HADHA and EHHADH and ECI1 and ECI2.
- 3(S)-hydroxy-(5Z,8Z)-tetradecadienoyl-CoA [peroxisome] + NAD+ [peroxisome] + 1.5288e-07 prot_Q08426 [extracellular] + 1.5288e-07 prot_P09110 [extracellular] + 1.5288e-07 prot_P51659 [extracellular] => 3-oxo-cis,cis-5,8-tetradecadienoyl-CoA [peroxisome] + H+ [peroxisome] + NADH [peroxisome]. (No1), encoded by ACAA1 and EHHADH and HSD17B4.
- 3-oxo-cis,cis-5,8-tetradecadienoyl-CoA [peroxisome] + CoA [peroxisome] + 1.8769e-05 prot_P09110 [extracellular] + 1.8769e-05 prot_Q9ULV0 [extracellular] => acetyl-CoA [peroxisome] + cis,cis-3,6-dodecadienoyl-CoA [peroxisome]. (No1), encoded by ACAA1 and MYO5B.
- cis,cis-3,6-dodecadienoyl-CoA [peroxisome] + O2 [peroxisome] + 1.5288e-07 prot_P40939 [extracellular] + 1.5288e-07 prot_Q08426 [extracellular] + 1.5288e-07 prot_O75521 [extracellular] + 1.5288e-07 prot_P42126 [extracellular] => H2O2 [peroxisome] + trans,cis-lauro-2,6-dienoyl-CoA [peroxisome]. (No1), encoded by HADHA and EHHADH and ECI1 and ECI2.
- H2O [peroxisome] + trans,cis-lauro-2,6-dienoyl-CoA [peroxisome] + 1.5288e-07 prot_P40939 [extracellular] + 1.5288e-07 prot_Q08426 [extracellular] + 1.5288e-07 prot_O75521 [extracellular] + 1.5288e-07 prot_P42126 [extracellular] => (3S)-3-hydroxydodec-cis-6-enoyl-CoA [peroxisome]. (No1), encoded by HADHA and EHHADH and ECI1 and ECI2.
- (3S)-3-hydroxydodec-cis-6-enoyl-CoA [peroxisome] + NAD+ [peroxisome] + 1.5288e-07 prot_Q08426 [extracellular] + 1.5288e-07 prot_P09110 [extracellular] + 1.5288e-07 prot_P51659 [extracellular] => 3-oxolaur-6-cis-enoyl-CoA [peroxisome] + H+ [peroxisome] + NADH [peroxisome]. (No1), encoded by ACAA1 and EHHADH and HSD17B4.
- 3-oxolaur-6-cis-enoyl-CoA [peroxisome] + CoA [peroxisome] + 1.8769e-05 prot_P09110 [extracellular] + 1.8769e-05 prot_Q9ULV0 [extracellular] => 4-cis-decenoyl-CoA [peroxisome] + acetyl-CoA [peroxisome]. (No1), encoded by ACAA1 and MYO5B.
- 4-cis-decenoyl-CoA => pmet_HMR_3321 in the peroxisome. (arm), encoded by ACOX3 or ACOX1.
- 12.8601 prot_O15254 [extracellular] + pmet_HMR_3321 [peroxisome] => 2-trans-4-cis-decadienoyl-CoA [peroxisome] + 2 H+ [peroxisome]. (No1), encoded by ACOX3.
- 2-trans-4-cis-decadienoyl-CoA + NAD+ => pmet_HMR_3322 in the peroxisome. (arm), encoded by DECR1 or DECR2.
- 6.4094e-05 prot_Q16698 [extracellular] + pmet_HMR_3322 [peroxisome] => H+ [peroxisome] + NADH [peroxisome] + trans-3-decenoyl-CoA [peroxisome]. (No1), encoded by DECR1.
- trans-3-decenoyl-CoA [peroxisome] + 1.5288e-07 prot_P40939 [extracellular] + 1.5288e-07 prot_Q08426 [extracellular] + 1.5288e-07 prot_O75521 [extracellular] + 1.5288e-07 prot_P42126 [extracellular] => (2E)-decenoyl-CoA [peroxisome]. (reversible) (No1), encoded by HADHA and EHHADH and ECI1 and ECI2.
- (2E)-decenoyl-CoA [peroxisome] + 1.5288e-07 prot_P40939 [extracellular] + 1.5288e-07 prot_Q08426 [extracellular] + 1.5288e-07 prot_O75521 [extracellular] + 1.5288e-07 prot_P42126 [extracellular] => trans-3-decenoyl-CoA [peroxisome]. (No1), encoded by HADHA and EHHADH and ECI1 and ECI2.
- 6.4094e-05 prot_Q9NUI1 [extracellular] + pmet_HMR_3322 [peroxisome] => H+ [peroxisome] + NADH [peroxisome] + trans-3-decenoyl-CoA [peroxisome]. (No2), encoded by DECR2.
- 12.8601 prot_Q15067 [extracellular] + pmet_HMR_3321 [peroxisome] => 2-trans-4-cis-decadienoyl-CoA [peroxisome] + 2 H+ [peroxisome]. (No2), encoded by ACOX1.
- 12.8601 prot_Q15067 [extracellular] + pmet_HMR_3311 [peroxisome] => H2O2 [peroxisome] + trans-2-cis,cis-5,8-tetradecatrienoyl-CoA [peroxisome]. (No2), encoded by ACOX1.
- 12.8601 prot_Q15067 [extracellular] + pmet_HMR_3306 [peroxisome] => H2O2 [peroxisome] + trans,cis,cis-2,7,10-hexadecatrienoyl-CoA [peroxisome]. (No2), encoded by ACOX1.
- 12.8601 prot_Q15067 [extracellular] + pmet_HMR_3301 [peroxisome] => H2O2 [peroxisome] + trans,cis,cis-2,9,12-octadecatrienoyl-CoA [peroxisome]. (No2), encoded by ACOX1.

Subsystem: Beta oxidation of di-unsaturated fatty acids (n-6) (peroxisomal)